. (ModelSEED/MicrobiomeNotebooks): Cysteine and methionine metabolism
Organism: an organism or community that the file does not name
17 reactions and 19 genes.
The model file names no subsystems; reactions are grouped by the subsystem or pathway that their identifiers have in BiGG, VMH, KEGG or MetaCyc, so a group may be only a fragment of its pathway.

- Acetyl-CoA + L-Serine → CoA + O-Acetyl-L-serine in the cytosol. acetyl-CoA:L-serine O-acetyltransferase (EC 2.3.1.30), encoded by OHCFJE_06800 or OHCFJE_14690 or OHCFJE_17465.
- H2S + O-Acetyl-L-serine → Acetate + L-Cysteine in the cytosol. O3-acetyl-L-serine:hydrogen-sulfide 2-amino-2-carboxyethyltransferase (EC 2.5.1.47, 2.5.1.65), encoded by OHCFJE_10120 or OHCFJE_14685.
- 2-Oxoglutarate + L-Cysteine ⇌ L-Glutamate + Mercaptopyruvate in the cytosol. L-Cysteine:2-oxoglutarate aminotransferase (EC 2.6.1.1, 2.6.1.3), encoded by OHCFJE_01495 or OHCFJE_11425 or OHCFJE_20680.
- 2-Oxoglutarate + L-Cysteate ⇌ L-Glutamate + 3-Sulfopyruvate in the cytosol. L-Cysteate:2-oxoglutarate aminotransferase (EC 2.6.1.1), encoded by OHCFJE_01495 or OHCFJE_11425 or OHCFJE_20680.
- L-Cysteine + O-Succinyl-L-homoserine → Succinate + H+ + (2R)-2-azaniumyl-4-{[(2R)-2-azaniumyl-2-carboxylatoethyl]sulfanyl}butanoate in the cytosol. O-Succinyl-L-homoserine succinate-lyase (adding cysteine) (EC 2.5.1.48, 4.2.99.9), encoded by OHCFJE_08270 or OHCFJE_15115.
- Sulfite + L-Cysteine → H+ + H2S + L-Cysteate in the cytosol. L-cysteine hydrogen-sulfide-lyase (adding sulfite; L-cysteate-forming) (EC 4.4.1.10), no gene assigned.
- H2S + O-Succinyl-L-homoserine → Succinate + Homocysteine in the cytosol. O4-succinyl-L-homoserine:hydrogen sulfide S-(3-amino-3-carboxypropyl)transferase (EC 2.5.1.-, 2.5.1.48), encoded by OHCFJE_08270 or OHCFJE_15115.
- Homocysteine + 5-Methyltetrahydrofolate ⇌ L-Methionine + Tetrahydrofolate in the cytosol. 5-Methyltetrahydrofolate:L-homocysteine S-methyltransferase (EC 2.1.1.13), encoded by OHCFJE_12125 or OHCFJE_13520 or OHCFJE_15995.
- H2O + ATP + L-Methionine → Phosphate + PPi + S-Adenosyl-L-methionine + H+ in the cytosol. ATP:L-methionine S-adenosyltransferase (EC 2.5.1.6), encoded by OHCFJE_06185.
- H2O + L-Methionine + trdox ⇌ L-Methionine S-oxide + trdrd in the cytosol. L-methionine:oxidized-thioredoxin S-oxidoreductase (EC 1.8.4.13, 1.8.4.14), encoded by OHCFJE_11160 or OHCFJE_19610.
- H2S2O3 + O-Acetyl-L-homoserine + trdrd → Acetate + H+ + Sulfite + Homocysteine + trdox in the cytosol. O-acetyl-L-homoserine acetate-lyase (L-homocysteine forming), encoded by OHCFJE_08270 or OHCFJE_15115.
- H2S + O-Acetyl-L-homoserine → Acetate + Homocysteine in the cytosol. O-acetyl-L-homoserine:hydrogen sulfide S-(3-amino-3-carboxypropyl)transferase (EC 2.5.1.49, 4.2.99.10), encoded by OHCFJE_08270 or OHCFJE_15115.
- H2O + 5-Methylthioadenosine ⇌ Adenine + 5-Methylthio-D-ribose in the cytosol. Methylthioadenosine methylthioribohydrolase (EC 3.2.2.16, 3.2.2.9), encoded by OHCFJE_07460 and OHCFJE_07460.
- H2O + S-Adenosyl-homocysteine ⇌ Adenine + S-Ribosylhomocysteine in the cytosol. S-Adenosyl-L-homocysteine homocysteinylribohydrolase (EC 3.2.2.9), encoded by OHCFJE_07460.
- S-Ribosylhomocysteine → Homocysteine + N-(3-Oxododecanoyl)homoserine lactone in the cytosol. S-(5-deoxy-D-ribos-5-yl)-L-homocysteine homocysteine-lyase[(4S)-4,5-dihydroxypentan-2,3-dione-forming] (EC 4.4.1.21), encoded by OHCFJE_07455.
- Succinyl-CoA + L-Homoserine → CoA + O-Succinyl-L-homoserine in the cytosol. Succinyl-CoA:L-homoserine O-succinyltransferase (EC 2.3.1.46), encoded by OHCFJE_11285.
- Acetyl-CoA + L-Homoserine → CoA + O-Acetyl-L-homoserine in the cytosol. Acetyl-CoA:L-homoserine O-acetyltransferase (EC 2.3.1.31), encoded by OHCFJE_11285.

Genes: OHCFJE_06800, OHCFJE_14690, OHCFJE_17465, OHCFJE_07460, OHCFJE_10120, OHCFJE_14685, OHCFJE_08270, OHCFJE_15115, OHCFJE_06185, OHCFJE_01495, OHCFJE_11425, OHCFJE_20680, OHCFJE_11160, OHCFJE_19610, OHCFJE_12125, OHCFJE_13520, OHCFJE_15995, OHCFJE_11285, OHCFJE_07455